KBase model GCF_000166415.1: Lysine biosynthesis
Organism: Halanaerobium hydrogeniformans
7 reactions and 5 genes.
The model file names no subsystems; reactions are grouped by the subsystem or pathway that their identifiers have in BiGG, VMH, KEGG or MetaCyc, so a group may be only a fragment of its pathway.

reaction | equation | compartment | EC | gene rule | PMID
N6-Acetyl-LL-2,6-diaminoheptanedioate amidohydrolase | H2O + N-acetyl-LL-2,6-diaminopimelate <=> Acetate + LL-2,6-Diaminopimelate | cytosol | 3.5.1.47 | HALSA_RS01630 and HALSA_RS03525 | -
rxn03012 | L-2-Amino-6-oxopimelate => H2O + H+ + tetrahydrodipicolinate | cytosol | 3.5.99.- | - | -
Acetyl-CoA:L-2,3,4,5-tetrahydrodipicolinate N2-acetyltransferase | H2O + Acetyl-CoA + tetrahydrodipicolinate <=> CoA + L-2-Acetamido-6-oxopimelate | cytosol | 2.3.1.89 | HALSA_RS06150 | -
UDP-N-acetylmuramoyl-L-alanyl-D-glutamate:(L)-meso-2,6-diaminoheptanedioate gamma-ligase (ADP-forming) | ATP + meso-2,6-Diaminopimelate + UDP-N-acetylmuramoyl-L-alanyl-D-glutamate => ADP + Phosphate + H+ + UDP-N-acetylmuramoyl-L-alanyl-D-gamma-glutamyl-meso-2-6-diaminopimelate | cytosol | 6.3.2.13 | HALSA_RS08175 | -
UDP-N-acetylmuramoyl-L-alanyl-D-glutamyl-meso-2,6-diaminoheptanedioate:D-alanyl-D-alanine ligase(ADP-forming) | ATP + Ala-Ala + UDP-N-acetylmuramoyl-L-alanyl-D-gamma-glutamyl-meso-2-6-diaminopimelate => ADP + Phosphate + H+ + UDP-N-acetylmuramoyl-L-alanyl-D-glutamyl-6-carboxy-L-lysyl-D-alanyl- D-alanine | cytosol | 6.3.2.10, 6.3.2.15 | - | -
meso-2,6-diaminoheptanedioate carboxy-lyase (L-lysine-forming) | H+ + meso-2,6-Diaminopimelate => CO2 + L-Lysine | cytosol | 4.1.1.20 | HALSA_RS06135 | -
2,3,4,5-Tetrahydrodipicolinate:NADP+ oxidoreductase | NADPH + H+ + Dihydrodipicolinate => NADP + tetrahydrodipicolinate | cytosol | 1.3.1.26 | - | -